Cardiolipin Biosynthesis CL(16:0/17:0/18:0/i-22:0) (SMP0223816)

Organism: Homo sapiens
Category: Metabolite Pathway / Metabolic

Description
Cardiolipin (CL) is an important component of the inner mitochondrial membrane where it constitutes about 20% of the total lipid composition. It is essential for the optimal function of numerous enzymes that are involved in mitochondrial energy metabolism (Wikipedia). Cardiolipin biosynthesis occurs mainly in the mitochondria, but there also exists an alternative synthesis route for CDP-diacylglycerol that takes place in the endoplasmic reticulum. This second route may supplement this pathway. All membrane-localized enzymes are coloured dark green in the image. First, dihydroxyacetone phosphate (or glycerone phosphate) from glycolysis is used by the cytosolic enzyme glycerol-3-phosphate dehydrogenase [NAD(+)] to synthesize sn-glycerol 3-phosphate. Second, the mitochondrial outer membrane enzyme glycerol-3-phosphate acyltransferase esterifies an acyl-group to the sn-1 position of sn-glycerol 3-phosphate to form 1-acyl-sn-glycerol 3-phosphate (lysophosphatidic acid or LPA). Third, the enzyme 1-acyl-sn-glycerol-3-phosphate acyltransferase converts LPA into phosphatidic acid (PA or 1,2-diacyl-sn-glycerol 3-phosphate) by esterifying an acyl-group to the sn-2 position of the glycerol backbone. PA is then transferred to the inner mitochondrial membrane to continue cardiolipin synthesis. Fourth, magnesium-dependent phosphatidate cytidylyltransferase catalyzes the conversion of PA into CDP-diacylglycerol. Fifth, CDP-diacylglycerol--glycerol-3-phosphate 3-phosphatidyltransferase synthesizes phosphatidylglycerophosphate (PGP). Sixth, phosphatidylglycerophosphatase and protein-tyrosine phosphatase dephosphorylates PGP to form phosphatidylglycerol (PG). Last, cardiolipin synthase catalyzes the synthesis of cardiolipin by transferring a phosphatidyl group from a second CDP-diacylglycerol to PG. It requires a divalent metal cation cofactor.

References
PMID 16678169, PMID 21173190, PMID 22409430, PMID 18238778, PMID 24549054, PMID 7772607, PMID 14702039, PMID 17974005